One subsystem of Lactobacillus rhamnosus strain Lr140 (Tjmoutinho/Lactobacillus), a genome-scale metabolic model of Lacticaseibacillus rhamnosus: 22 reactions and 45 genes.
The model file names no subsystems; reactions are grouped by the subsystem or pathway that their identifiers have in BiGG, VMH, KEGG or MetaCyc, so a group may be only a fragment of its pathway.

reaction | equation | compartment | EC | gene rule | PMID
ATP:oxaloacetate carboxy-lyase (transphosphorylating;phosphoenolpyruvate-forming) | ATP + Oxaloacetate → ADP + CO2 + Phosphoenolpyruvate | cytosol | 4.1.1.49 | 47715__SBML_DOT\SBML_DOT__peg_._2157 or 47715__SBML_DOT\SBML_DOT__peg_._341 | -
ITP:oxaloacetate carboxy-lyase (adding ITP; phosphoenolpyruvate-forming) | Oxaloacetate + ITP ⇌ CO2 + Phosphoenolpyruvate + IDP | cytosol | 4.1.1.32 | 47715__SBML_DOT\SBML_DOT__peg_._632 | -
ATP:pyruvate 2-O-phosphotransferase | ATP + Pyruvate ⇌ ADP + Phosphoenolpyruvate + H+ | cytosol | 2.7.1.40 | 47715__SBML_DOT\SBML_DOT__peg_._2045 or 47715__SBML_DOT\SBML_DOT__peg_._2505 or 47715__SBML_DOT\SBML_DOT__peg_._2575 | -
2-phospho-D-glycerate hydro-lyase (phosphoenolpyruvate-forming) | 2-Phospho-D-glycerate ⇌ H2O + Phosphoenolpyruvate | cytosol | 4.2.1.11 | 47715__SBML_DOT\SBML_DOT__peg_._1314 or 47715__SBML_DOT\SBML_DOT__peg_._1415 or 47715__SBML_DOT\SBML_DOT__peg_._2212 or 47715__SBML_DOT\SBML_DOT__peg_._703 | -
Salicin 6-phosphate glucohydrolase | H2O + Salicin-6P → beta-D-Glucose 6-phosphate + Saligenin | cytosol | 3.2.1.86 | (47715__SBML_DOT\SBML_DOT__peg_._1019 or 47715__SBML_DOT\SBML_DOT__peg_._1020 or 47715__SBML_DOT\SBML_DOT__peg_._1388 or 47715__SBML_DOT\SBML_DOT__peg_._3171 or 47715__SBML_DOT\SBML_DOT__peg_._3739 or 47715__SBML_DOT\SBML_DOT__peg_._387) or (47715__SBML_DOT\SBML_DOT__peg_._1019 or 47715__SBML_DOT\SBML_DOT__peg_._1020 or 47715__SBML_DOT\SBML_DOT__peg_._1388 or 47715__SBML_DOT\SBML_DOT__peg_._3171 or 47715__SBML_DOT\SBML_DOT__peg_._3739 or 47715__SBML_DOT\SBML_DOT__peg_._387) | -
beta-D-Glucose 6-phosphate ketol-isomerase | beta-D-Glucose 6-phosphate ⇌ D-fructose-6-phosphate | cytosol | 5.3.1.9 | 47715__SBML_DOT\SBML_DOT__peg_._2303 | -
ATP:beta-D-glucose 6-phosphotransferase | ATP + beta-D-Glucose ⇌ ADP + H+ + beta-D-Glucose 6-phosphate | cytosol | 2.7.1.1, 2.7.1.2 | 47715__SBML_DOT\SBML_DOT__peg_._2868 | -
alpha-D-Glucose 6-phosphate ketol-isomerase | D-glucose-6-phosphate ⇌ beta-D-Glucose 6-phosphate | cytosol | 5.1.3.15, 5.3.1.9 | 47715__SBML_DOT\SBML_DOT__peg_._2303 | -
GTP:oxaloacetate carboxy-lyase (adding GTP;phosphoenolpyruvate-forming) | Oxaloacetate + GTP → CO2 + GDP + Phosphoenolpyruvate | cytosol | 4.1.1.32 | 47715__SBML_DOT\SBML_DOT__peg_._632 | -
(S)-Lactate:NAD+ oxidoreductase | NAD + L-Lactate ⇌ NADH + Pyruvate + H+ | cytosol | 1.1.1.27 | (47715__SBML_DOT\SBML_DOT__peg_._1768 or 47715__SBML_DOT\SBML_DOT__peg_._2245 or 47715__SBML_DOT\SBML_DOT__peg_._2554 or 47715__SBML_DOT\SBML_DOT__peg_._3281 or 47715__SBML_DOT\SBML_DOT__peg_._568) or (47715__SBML_DOT\SBML_DOT__peg_._1768 or 47715__SBML_DOT\SBML_DOT__peg_._2245 or 47715__SBML_DOT\SBML_DOT__peg_._2554 or 47715__SBML_DOT\SBML_DOT__peg_._3281 or 47715__SBML_DOT\SBML_DOT__peg_._568) | -
pyruvate:thiamin diphosphate acetaldehydetransferase (decarboxylating) | Pyruvate + TPP + H+ → CO2 + 2-Hydroxyethyl-ThPP | cytosol | 1.2.4.1, 2.2.1.6, 4.1.1.1 | 47715__SBML_DOT\SBML_DOT__peg_._463 or ((47715__SBML_DOT\SBML_DOT__peg_._1177 or 47715__SBML_DOT\SBML_DOT__peg_._1178) and 47715__SBML_DOT\SBML_DOT__peg_._873) | -
2-(alpha-Hydroxyethyl)thiamine diphosphate:lipoamide | Lipoamide + 2-Hydroxyethyl-ThPP ⇌ TPP + S-Acetyldihydrolipoamide | cytosol | 1.2.4.1 | (47715__SBML_DOT\SBML_DOT__peg_._1177 or 47715__SBML_DOT\SBML_DOT__peg_._1178) and 47715__SBML_DOT\SBML_DOT__peg_._873 | -
acetyl-CoA:enzyme N6-(dihydrolipoyl)lysine S-acetyltransferase | Acetyl-CoA + Dihydrolipoamide ⇌ CoA + S-Acetyldihydrolipoamide | cytosol | 2.3.1.12 | 47715__SBML_DOT\SBML_DOT__peg_._1649 or 47715__SBML_DOT\SBML_DOT__peg_._2449 or 47715__SBML_DOT\SBML_DOT__peg_._872 | -
D-glyceraldehyde-3-phosphate aldose-ketose-isomerase | Glyceraldehyde3-phosphate ⇌ Glycerone-phosphate | cytosol | 5.3.1.1 | (47715__SBML_DOT\SBML_DOT__peg_._2288 or 47715__SBML_DOT\SBML_DOT__peg_._669) or 47715__SBML_DOT\SBML_DOT__peg_._704 | -
D-Glucose-1-phosphate:D-glucose-1-phosphate 6-phosphotransferase | 2 H+ + 2 Glucose-1-phosphate ⇌ D-Glucose + alpha-D-glucose-1,6-biphosphate | cytosol | 2.7.1.41 | 47715__SBML_DOT\SBML_DOT__peg_._2031 or 47715__SBML_DOT\SBML_DOT__peg_._830 | -
D-glucose 1-epimerase | D-Glucose ⇌ beta-D-Glucose | cytosol | 5.1.3.3 | 47715__SBML_DOT\SBML_DOT__peg_._1329 or 47715__SBML_DOT\SBML_DOT__peg_._1798 | -
Arbutin 6-phosphate glucohydrolase | H2O + Arbutin-6P → Quinol + beta-D-Glucose 6-phosphate | cytosol | 3.2.1.86 | (47715__SBML_DOT\SBML_DOT__peg_._1019 or 47715__SBML_DOT\SBML_DOT__peg_._1020 or 47715__SBML_DOT\SBML_DOT__peg_._1388 or 47715__SBML_DOT\SBML_DOT__peg_._3171 or 47715__SBML_DOT\SBML_DOT__peg_._3739 or 47715__SBML_DOT\SBML_DOT__peg_._387) or (47715__SBML_DOT\SBML_DOT__peg_._1019 or 47715__SBML_DOT\SBML_DOT__peg_._1020 or 47715__SBML_DOT\SBML_DOT__peg_._1388 or 47715__SBML_DOT\SBML_DOT__peg_._3171 or 47715__SBML_DOT\SBML_DOT__peg_._3739 or 47715__SBML_DOT\SBML_DOT__peg_._387) | -
2-Phospho-D-glycerate 2,3-phosphomutase | 2-Phospho-D-glycerate ⇌ 3-Phosphoglycerate | cytosol | 5.4.2.1, 5.4.2.11, 5.4.2.12 | 47715__SBML_DOT\SBML_DOT__peg_._2264 | -
ATP:3-phospho-D-glycerate 1-phosphotransferase | ATP + 3-Phosphoglycerate ⇌ ADP + 1,3-Bisphospho-D-glycerate | cytosol | 2.7.2.3 | 47715__SBML_DOT\SBML_DOT__peg_._705 | -
3-phospho-D-glycerate 1,2-phosphomutase | H+ + 1,3-Bisphospho-D-glycerate ⇌ DPG | cytosol | 5.4.2.1, 5.4.2.4 | 47715__SBML_DOT\SBML_DOT__peg_._1411 or 47715__SBML_DOT\SBML_DOT__peg_._714 | -
Ethanol:NAD+ oxidoreductase | NAD + Ethanol ⇌ NADH + H+ + Acetaldehyde | cytosol | 1.1.1.1, 1.1.1.71 | (47715__SBML_DOT\SBML_DOT__peg_._250 or 47715__SBML_DOT\SBML_DOT__peg_._2570 or 47715__SBML_DOT\SBML_DOT__peg_._3618) or (47715__SBML_DOT\SBML_DOT__peg_._250 or 47715__SBML_DOT\SBML_DOT__peg_._2570 or 47715__SBML_DOT\SBML_DOT__peg_._3618) | -
alpha-D-Glucose 1-phosphate 1,6-phosphomutase | Glucose-1-phosphate ⇌ D-glucose-6-phosphate | cytosol | 5.4.2.2, 5.4.2.5 | 47715__SBML_DOT\SBML_DOT__peg_._3701 | -

Subsystem: Glycolysis / Gluconeogenesis